De Novo Triacylglycerol Biosynthesis TG(16:0/18:1(11Z)/22:1(13Z)) (SMP0089224, PW090244)

Organism: Rattus norvegicus
Category: Metabolic
Propagated by homology from PW018693

Description
A triglyceride (TG, triacylglycerol, TAG, or triacylglyceride) is an ester derived from glycerol and three fatty acids. Triglycerides are the main constituents of body fat in humans and other animals, as well as vegetable fat. They are also present in the blood to enable the bidirectional transference of adipose fat and blood glucose from the liver, and are a major component of human skin oils (Wikipedia). De novo biosynthesis of triglycerides is also known as the phosphatidic acid pathway, and it is mainly associated with the liver and adipose tissue. All membrane-localized enzymes are coloured dark green in the image. First, dihydroxyacetone phosphate (or glycerone phosphate) from glycolysis is used by the cytosolic enzyme glycerol-3-phosphate dehydrogenase [NAD(+)] to synthesize sn-glycerol 3-phosphate. Second, the mitochondrial outer membrane enzyme glycerol-3-phosphate acyltransferase esterifies an acyl-group to the sn-1 position of sn-glycerol 3-phosphate to form 1-acyl-sn-glycerol 3-phosphate (lysophosphatidic acid or LPA). The next three steps are localized to the endoplasmic reticulum membrane. The enzyme 1-acyl-sn-glycerol-3-phosphate acyltransferase converts LPA into phosphatidic acid (1,2-diacyl-sn-glycerol 3-phosphate) by esterifying an acyl-group to the sn-2 position of the glycerol backbone. Next, magnesium-dependent phosphatidate phosphatase catalyzes the conversion of phosphatidic acid into diacylglycerol. Last, the enzyme diacylglycerol O-acyltransferase synthesizes triacylglycerol from diacylglycerol and a fatty acyl-CoA.

Steps
1. NADH + Dihydroxyacetone phosphate + Hydrogen Ion => NAD + Glycerol 3-phosphate; enzyme: Glycerol-3-phosphate dehydrogenase [NAD(+)], cytoplasmic (Gpd1l)
2. Palmityl-CoA + Glycerol 3-phosphate => Coenzyme A + LPA(16:0/0:0); enzyme: Glycerol-3-phosphate acyltransferase 2, mitochondrial (Gpat2)
3. Transport: LPA(16:0/0:0) [Mitochondrial Outer Membrane] => LPA(16:0/0:0) [Endoplasmic Reticulum Membrane]
4. LPA(16:0/0:0) + cis-Vaccenoyl-CoA => Coenzyme A + PA(16:0/18:1(11Z)); enzyme: 1-acylglycerol-3-phosphate O-acyltransferase 1
5. Water + PA(16:0/18:1(11Z)) => DG(16:0/18:1(11Z)/0:0) + Phosphate; enzyme: Lipin 2
6. DG(16:0/18:1(11Z)/0:0) + Erucoyl-CoA => Coenzyme A + TG(16:0/18:1(11Z)/22:1(13Z)); enzyme: Diacylglycerol O-acyltransferase (Dgat1)

Linked pathways
Glycolysis via Dihydroxyacetone phosphate

Proteins
Glycerol-3-phosphate dehydrogenase [NAD(+)] (Gpd1l, D3ZAP9); Glycerol-3-phosphate acyltransferase 2, mitochondrial (Gpat2, D3ZI76); 1-acylglycerol-3-phosphate O-acyltransferase 1; Lipin 2; Diacylglycerol O-acyltransferase 1 (Dgat1, Q9ERM3)

Metabolites
Coenzyme A; DG(16:0/18:1(11Z)/0:0); Dihydroxyacetone phosphate; Erucoyl-CoA; Glycerol 3-phosphate; Hydrogen Ion; LPA(16:0/0:0); NAD; NADH; PA(16:0/18:1(11Z)); Palmityl-CoA; Phosphate; TG(16:0/18:1(11Z)/22:1(13Z)); Water; cis-Vaccenoyl-CoA